Cardiolipin Biosynthesis CL(a-13:0/18:0/i-18:0/24:0) (SMP0239674)

Organism: Homo sapiens
Category: Metabolite Pathway / Metabolic

Description
Cardiolipin (CL) is an important component of the inner mitochondrial membrane where it constitutes about 20% of the total lipid composition. It is essential for the optimal function of numerous enzymes that are involved in mitochondrial energy metabolism (Wikipedia). Cardiolipin biosynthesis occurs mainly in the mitochondria, but there also exists an alternative synthesis route for CDP-diacylglycerol that takes place in the endoplasmic reticulum. This second route may supplement this pathway. All membrane-localized enzymes are coloured dark green in the image. First, dihydroxyacetone phosphate (or glycerone phosphate) from glycolysis is used by the cytosolic enzyme glycerol-3-phosphate dehydrogenase [NAD(+)] to synthesize sn-glycerol 3-phosphate. Second, the mitochondrial outer membrane enzyme glycerol-3-phosphate acyltransferase esterifies an acyl-group to the sn-1 position of sn-glycerol 3-phosphate to form 1-acyl-sn-glycerol 3-phosphate (lysophosphatidic acid or LPA). Third, the enzyme 1-acyl-sn-glycerol-3-phosphate acyltransferase converts LPA into phosphatidic acid (PA or 1,2-diacyl-sn-glycerol 3-phosphate) by esterifying an acyl-group to the sn-2 position of the glycerol backbone. PA is then transferred to the inner mitochondrial membrane to continue cardiolipin synthesis. Fourth, magnesium-dependent phosphatidate cytidylyltransferase catalyzes the conversion of PA into CDP-diacylglycerol. Fifth, CDP-diacylglycerol--glycerol-3-phosphate 3-phosphatidyltransferase synthesizes phosphatidylglycerophosphate (PGP). Sixth, phosphatidylglycerophosphatase and protein-tyrosine phosphatase dephosphorylates PGP to form phosphatidylglycerol (PG). Last, cardiolipin synthase catalyzes the synthesis of cardiolipin by transferring a phosphatidyl group from a second CDP-diacylglycerol to PG. It requires a divalent metal cation cofactor.

Proteins
Glycerol-3-phosphate dehydrogenase [NAD(+)], cytoplasmic (GPD1, P21695); 1-Acyl-sn-glycerol-3-phosphate acyltransferase epsilon (AGPAT5, Q9NUQ2); Phosphatidate cytidylyltransferase 2 (CDS2, O95674); CDP-diacylglycerol--glycerol-3-phosphate 3-phosphatidyltransferase, mitochondrial (PGS1, Q32NB8); Phosphatidylglycerophosphatase and protein-tyrosine phosphatase 1 (PTPMT1, Q8WUK0); Cardiolipin synthase (CRLS1, Q9UJA2); Glycerol-3-phosphate acyltransferase

Genes in the diagram
GPAM

Metabolites
Anteisotridecanoyl-CoA; Coenzyme A; Cytidine monophosphate; Cytidine triphosphate; Dihydroxyacetone phosphate; Glycerol 3-phosphate; Hydrogen Ion; LysoPA(a-13:0/0:0); NAD; NADH; PG(16:0/16:0); Phosphate; Pyrophosphate; Stearoyl-CoA; Water

Reactions among these elements
1. Dihydroxyacetone phosphate + NADH => Glycerol 3-phosphate + NAD; enzyme: Glycerol-3-phosphate dehydrogenase [NAD(+)], cytoplasmic (GPD1)
2. Anteisotridecanoyl-CoA + Glycerol 3-phosphate => Coenzyme A + LysoPA(a-13:0/0:0); enzyme: Glycerol-3-phosphate acyltransferase (GPAM)

References
PMID 16678169, PMID 21173190, PMID 22409430, PMID 16460752, PMID 24549054, PMID 7772607, PMID 14702039, PMID 17974005